One carbon pool by folate in an organism or community that the file does not name
Subsystem of mit1002_rast_omegga.mdl.all_sequential_gf_bio1 (wosnat/alteromonas_curation_feb2025), a genome-scale metabolic model of an organism or community that the file does not name. It holds 9 reactions and 6 genes.
The model file names no subsystems; reactions are grouped by the subsystem or pathway that their identifiers have in BiGG, VMH, KEGG or MetaCyc, so a group may be only a fragment of its pathway.

reaction | equation | compartment | EC | gene rule | PMID
5-methyltetrahydrofolate:NADP+ oxidoreductase | NADP + 5-Methyltetrahydrofolate ⇌ NADPH + H+ + 5-10-Methylenetetrahydrofolate | cytosol | 1.5.1.20 | 3550_gene | -
5,10-methylenetetrahydrofolate:NADP+ oxidoreductase | NADP + 5-10-Methylenetetrahydrofolate ⇌ NADPH + 5-10-Methenyltetrahydrofolate | cytosol | 1.5.1.5 | 2671_gene | -
5,10-Methenyltetrahydrofolate 5-hydrolase(decyclizing) | H2O + 5-10-Methenyltetrahydrofolate ⇌ H+ + 10-Formyltetrahydrofolate | cytosol | 3.5.4.9 | 2671_gene | -
rxn03005 | 2 H+ + Tetrahydrofolate + N-Formyl-GAR ⇌ H2O + 5-10-Methenyltetrahydrofolate + GAR | cytosol | 2.1.2.2 | 2135_gene | -
5-methyltetrahydrofolate:NAD+ oxidoreductase | NAD + 5-Methyltetrahydrofolate ⇌ NADH + H+ + 5-10-Methylenetetrahydrofolate | cytosol | 1.5.1.20 | 3550_gene | -
5-Formyltetrahydrofolate cyclo-ligase (ADP-forming) | ATP + 5-Formyltetrahydrofolate → ADP + Phosphate + 5-10-Methenyltetrahydrofolate | cytosol | 6.3.3.2 | 2888_gene | -
5,6,7,8-Tetrahydrofolate:NADP+ oxidoreductase | NADP + Tetrahydrofolate ⇌ NADPH + H+ + Dihydrofolate | cytosol | 1.5.1.3 | 3637_gene or 604_gene | -
Dihydrofolate:NADP+ oxidoreductase | NADP + Dihydrofolate ⇌ NADPH + H+ + Folate | cytosol | 1.5.1.3 | 3637_gene or 604_gene | -
Formate:tetrahydrofolate ligase (ADP-forming) | ATP + Formate + Tetrahydrofolate → ADP + Phosphate + 10-Formyltetrahydrofolate | cytosol | 6.3.4.3 | - | -

Genes: 3550_gene, 2671_gene, 2888_gene, 2135_gene, 3637_gene, 604_gene